One subsystem of filtered-Reactions.tbl (DriesClose/Validation-PaRMMoSaHN), a genome-scale metabolic model of an organism or community that the file does not name: 4 reactions and 2 genes.

1. Nicotinate-nucleotide:dimethylbenzimidazole phospho-D-ribosyltransferase, EC 2.4.2.21
   Nicotinate ribonucleotide + Dimethylbenzimidazole ⇌ H+ + Niacin + alpha-Ribazole 5'-phosphate  (cytosol)
   Genes: KMAKEL_18870
   KEGG R04148; MetaNetX MNXR101979

2. Adenosylcobalamin 5'-phosphate synthase, EC 2.7.8.26
   alpha-Ribazole + Adenosylcobinamide-GDP ⇌ H+ + GMP + Calomide  (cytosol)
   Genes: KMAKEL_18880
   KEGG R05223; MetaNetX MNXR95469

3. Nicotinate-nucleotide 5-hydroxybenzimidazole phosphoribosyltransferase, EC 2.4.2.21
   Nicotinate ribonucleotide + 5-hydroxybenzimidazole → H+ + Niacin + N1-(5-Phospho-alpha-D-ribosyl)-5-hydroxybenzimidazole  (cytosol)
   Genes: KMAKEL_18870

4. adenosylcobinamide-GDP ribazoletransferase, EC 2.7.8.26
   Adenosylcobinamide-GDP + N1-(5-Phospho-alpha-D-ribosyl)-5-hydroxybenzimidazole → H+ + GMP + Coalpha-[alpha-(5-hydroxybenzimidazolyl)]-Cobeta-adenosylcobamide 5'-phosphate  (cytosol)
   Genes: KMAKEL_18880

Genes: KMAKEL_18870, KMAKEL_18880

Subsystem: 5-methylbenzimidazolyl adenosylcobamide biosynthesis from adenosylcobinamide-GDP